2015_04_14_model (marichards/methanococcus): Pyrimidine metabolism
Organism: an organism or community that the file does not name
28 reactions and 22 genes.
The model file names no subsystems; reactions are grouped by the subsystem or pathway that their identifiers have in BiGG, VMH, KEGG or MetaCyc, so a group may be only a fragment of its pathway.

- ATP + dUDP <=> ADP + dUTP in the cytosol. ATP:nucleoside-diphosphate phosphatransferase (EC 2.7.4.6), encoded by mmp0283.
- H2O + dUTP => PPi + dUMP in the cytosol. dUTP nucleotidohydrolase (EC 3.6.1.19, 3.6.1.23), encoded by mmp1075.
- dUMP + 5-10-Methylenetetrahydrofolate => dTMP + Dihydrofolate in the cytosol. 5,10-Methylenetetrahydrofolate:dUMP C-methyltransferase (EC 2.1.1.45), encoded by mmp1379 or mmp0986.
- ATP + dTMP <=> ADP + dTDP in the cytosol. ATP:dTMP phosphotransferase (EC 2.7.4.12, 2.7.4.9), encoded by mmp1034.
- ATP + dTDP <=> ADP + TTP in the cytosol. ATP:nucleoside-diphosphate phosphatransferase (EC 2.7.4.6), encoded by mmp0283.
- H + H2O + Cytosine => NH3 + Uracil in the cytosol. Cytosine aminohydrolase (EC 3.5.4.1), encoded by mmp0869.
- Uracil + PRPP => PPi + UMP in the cytosol. UMP:pyrophosphate phosphoribosyltransferase (EC 2.4.2.9), encoded by mmp0680.
- ATP + UMP => ADP + UDP in the cytosol. ATP:nucleoside-phosphate phosphotransferase (EC 2.7.4.4, 2.7.4.14, 2.7.4.22, 2.7.4.-), encoded by mmp0385.
- ribose-5-phosphate + Uracil => H2O + Pseudouridine_5'-phosphate in the cytosol. Uracil hydro-lyase (adding D-ribose 5-phosphate) (EC 4.2.1.70), encoded by mmp0268.
- ATP + UDP <=> ADP + UTP in the cytosol. ATP:nucleoside-diphosphate phosphatransferase (EC 2.7.4.6), encoded by mmp0283.
- ATP + NH3 + UTP <=> 2 H + Phosphate + ADP + CTP in the cytosol. UTP:ammonia ligase(ADP-forming) (EC 6.3.4.2), encoded by mmp0893.
- ATP + CDP <=> ADP + CTP in the cytosol. ATP:nucleoside-diphosphate phosphatransferase (EC 2.7.4.6), encoded by mmp0283.
- Reduced thioredoxin + CTP => Oxidized thioredoxin + H2O + dCTP in the cytosol. Ribonucleotide reductase: CTP (EC 1.17.4.2), encoded by mmp0227.
- ATP + dCDP <=> ADP + dCTP in the cytosol. ATP:nucleoside-diphosphate phosphatransferase (EC 2.7.4.6), encoded by mmp0283.
- H + Oxidized thioredoxin + NADPH <=> Reduced thioredoxin + NADP in the cytosol. TRDR (EC 1.6.4.5, 1.8.1.9), encoded by mmp0959.
- Reduced thioredoxin + UTP => Oxidized thioredoxin + H2O + dUTP in the cytosol. Ribonucleotide reductase: UTP (EC 1.17.4.2), encoded by mmp0227.
- H2O + ATP + L-Glutamine + UTP => 2 H + Phosphate + ADP + CTP + L-Glutamate in the cytosol. UTP:ammonia ligase(ADP-forming) (EC 6.3.4.2), encoded by mmp0893.
- H2O + UppppU => UMP + UTP in the cytosol. P1,P4-Bis(5'-nucleosyl)-tetraphosphate nucleotidohydrolase (EC 3.6.1.17), encoded by mmp0331.
- ATP + dCMP <=> ADP + dCDP in the cytosol. ATP:CMP phosphotransferase (EC 2.7.4.14), encoded by mmp0626.
- ATP + CMP <=> ADP + CDP in the cytosol. ATP:CMP phosphotransferase (EC 2.7.4.14), encoded by mmp0626.
- H + H2O + 5-Methylcytosine => NH3 + Thymine in the cytosol. 5-Methylcytosine aminohydrolase (EC 3.5.4.1), encoded by mmp0869.
- H2O + S-Dihydroorotate <=> H + N-Carbamoyl-L-aspartate in the cytosol. (S)-Dihydroorotate amidohydrolase (EC 3.5.2.3), encoded by mmp1009.
- H2O + 2 ATP + H2CO3 + L-Glutamine => H + Phosphate + 2 ADP + L-Glutamate + Carbamoylphosphate in the cytosol. Carbon-dioxide:L-glutamine amido-ligase (ADP-forming, (EC 6.3.5.5), encoded by mmp1589 and mmp1013.
- L-Aspartate + Carbamoylphosphate => 2 H + Phosphate + N-Carbamoyl-L-aspartate in the cytosol. Carbamoyl-phosphate:L-aspartate carbamoyltransferase (EC 2.1.3.2), encoded by mmp1104 or mmp1659.
- ITP + Cytidine <=> CMP + IDP in the cytosol. ITP:cytidine 5'-phosphotransferase (EC 2.7.1.48), encoded by mmp0626.
- NAD + S-Dihydroorotate <=> H + NADH + Orotate in the cytosol. (S)-Dihydroorotate:(acceptor) oxidoreductase (EC 1.3.1.14, 1.3.99.11, 1.3.3.2), no gene assigned.
- PRPP + Orotate => PPi + Orotidylic_acid in the cytosol. Orotidine-5'-phosphate:pyrophosphate phosphoribosyltransferase (EC 2.4.2.10), encoded by mmp0079 or mmp1492.
- H + Orotidylic_acid => CO2 + UMP in the cytosol. Orotidine-5'-phosphate carboxy-lyase (EC 4.1.1.23), encoded by mmp0602.

Genes: mmp0283, mmp1104, mmp1659, mmp0602, mmp0869, mmp0331, mmp1075, mmp0626, mmp0893, mmp0680, mmp0227, mmp0268, mmp1034, mmp1379, mmp0986, mmp1009, mmp1589, mmp1013, mmp0959, mmp0079, mmp1492, mmp0385